Gut microbiome atlas model msp_1093: genome-scale metabolic model of [Clostridium] sp. 27 14 (metagenomic species pangenome msp_1093)
An automatically built model of a metagenomic species pangenome from the Human Gut Microbiome Atlas. It has no gene rules.

The model has 1215 reactions, 1227 metabolites and 0 genes. Metabolites by compartment: cytosol 1095, boundary 131, extracellularC 1.
The model file names no subsystems; reactions are grouped by the subsystem or pathway that their identifiers have in BiGG, VMH, KEGG or MetaCyc, so a group may be only a fragment of its pathway.

Subsystems (reactions, genes):
- Reactions with no subsystem: 329, 0
- Transport: 142, 0
- Exchange and demand reactions: 123, 0
- Purine metabolism: 61, 0
- Fatty acid biosynthesis: 46, 0
- Pyrimidine metabolism: 40, 0
- Cysteine and methionine metabolism: 20, 0
- Aminoacyl-tRNA biosynthesis: 18, 0
- Glycolysis / Gluconeogenesis: 17, 0
- Porphyrin and chlorophyll metabolism: 15, 0
- Arginine and proline metabolism: 15, 0
- Terpenoid backbone biosynthesis: 15, 0
- Starch and sucrose metabolism: 13, 0
- Alanine, aspartate and glutamate metabolism: 13, 0
- One carbon pool by folate: 13, 0
- Amino sugar and nucleotide sugar metabolism: 12, 0
- Nicotinate and nicotinamide metabolism: 12, 0
- Pyruvate metabolism: 11, 0
- Lysine biosynthesis: 11, 0
- Galactose metabolism: 10, 0
- Glycerophospholipid metabolism: 10, 0
- Peptidoglycan biosynthesis: 10, 0
- Pantothenate and CoA biosynthesis: 9, 0
- Thiamine metabolism: 9, 0
- Ubiquinone and other terpenoid-quinone biosynthesis: 8, 0
- Propanoate metabolism: 8, 0
- Glycerolipid metabolism: 8, 0
- Histidine metabolism: 8, 0
- Phenylalanine, tyrosine and tryptophan biosynthesis: 8, 0
- Citrate cycle (TCA cycle): 7, 0
- Glycine, serine and threonine metabolism: 7, 0
- Cyanoamino acid metabolism: 7, 0
- Tyrosine metabolism: 7, 0
- Drug metabolism - other enzymes: 7, 0
- Streptomycin biosynthesis: 6, 0
- Glyoxylate and dicarboxylate metabolism: 6, 0
- Pentose phosphate pathway: 6, 0
- Benzoate degradation: 6, 0
- Phenylalanine metabolism: 5, 0
- Butanoate metabolism: 5, 0
- Valine, leucine and isoleucine biosynthesis: 5, 0
- Naphthalene degradation: 5, 0
- Riboflavin metabolism: 4, 0
- Pentose and glucuronate interconversions: 4, 0
- Nitrogen metabolism: 4, 0
- Fructose and mannose metabolism: 4, 0
- Tryptophan metabolism: 4, 0
- Primary bile acid biosynthesis: 4, 0
- Taurine and hypotaurine metabolism: 3, 0
- D-Glutamine and D-glutamate metabolism: 3, 0
- Glutathione metabolism: 3, 0
- Sulfur metabolism: 3, 0
- beta-Alanine metabolism: 3, 0
- Inositol phosphate metabolism: 3, 0
- Fatty Acid Degradation: 3, 0
- Lipopolysaccharide biosynthesis: 3, 0
- alpha-Linolenic acid metabolism: 3, 0
- D-Alanine metabolism: 2, 0
- Synthesis and degradation of ketone bodies: 2, 0
- Methane metabolism: 2, 0
- Carbon fixation in photosynthetic organisms: 2, 0
- Biotin metabolism: 2, 0
- Sphingolipid metabolism: 2, 0
- L-idonate degradation: 2, 0
- enterobacterial common antigen biosynthesis: 2, 0
- Steroid hormone biosynthesis: 2, 0
- Phenylpropanoid biosynthesis: 2, 0
- Aminobenzoate degradation: 2, 0
- adenosylcobalamin biosynthesis II (aerobic): 2, 0
- superpathway of fatty acid biosynthesis II (plant): 2, 0
- Chloroalkane and chloroalkene degradation: 2, 0
- (aminomethyl)phosphonate degradation: 1, 0
- Vitamin B6 metabolism: 1, 0
- C5-Branched dibasic acid metabolism: 1, 0
- superoxide radicals degradation: 1, 0
- glucose and glucose-1-phosphate degradation: 1, 0
- Dioxin degradation: 1, 0
- guaiacol biosynthesis: 1, 0
- beta-alanine biosynthesis II: 1, 0
- glycerol degradation V: 1, 0
- Toluene degradation: 1, 0
- superpathway of (Kdo)2-lipid A biosynthesis: 1, 0
- succinoglycan biosynthesis: 1, 0
- sedoheptulose bisphosphate bypass: 1, 0
- L-lysine biosynthesis I: 1, 0
- Lysine degradation: 1, 0
- Phosphonate and phosphinate metabolism: 1, 0
- methylglyoxal degradation VI: 1, 0
- superpathway of seleno-compound metabolism: 1, 0
- Caprolactam degradation: 1, 0
- D-Arginine and D-ornithine metabolism: 1, 0
- Selenocompound metabolism: 1, 0
- Polycyclic aromatic hydrocarbon degradation: 1, 0
- Biosynthesis of ansamycins: 1, 0
- glycine betaine biosynthesis IV (from glycine): 1, 0
- long-chain fatty acid activation: 1, 0
- N-Glycan biosynthesis: 1, 0
- Ether lipid metabolism: 1, 0
- Glycosphingolipid biosynthesis - ganglio series: 1, 0
- arsenate detoxification I (glutaredoxin): 1, 0
- Penicillin and cephalosporin biosynthesis: 1, 0
- UREA CYCLE: 1, 0
- vancomycin resistance I: 1, 0
- Ascorbate and aldarate metabolism: 1, 0
- Biosynthesis of unsaturated fatty acids: 1, 0
- Styrene degradation: 1, 0
- palmitate biosynthesis I (animals and fungi): 1, 0
- superpathway of branched chain amino acid biosynthesis: 1, 0
- superpathway of phospholipid biosynthesis I (bacteria): 1, 0
- Flavone and flavonol biosynthesis: 1, 0
- sulfide oxidation III (persulfide dioxygenase): 1, 0
- Limonene and pinene degradation: 1, 0
- ATP biosynthesis: 1, 0
- L-leucine degradation I: 1, 0

Biomass reaction Biomass_Bacteria: 54.613 H2O + 59.98 ATP + 0.001787 NAD + 4.5e-05 NADH + 0.000335 NADPH + 0.000112 NADP + 0.000168 CoA + 0.01128 NH3 + 0.000223 FAD + 0.000223 Pyridoxal phosphate + 0.000223 S-Adenosyl-L-methionine + 0.000279 Acetyl-CoA + 0.2557 L-Glutamate + 0.000223 Heme + 0.003008 Mn2+ + 0.5953 Glycine + 0.003008 Zn2+ + 0.4991 L-Alanine + 0.2091 GTP + 0.3334 L-Lysine + 0.2342 L-Aspartate + 0.000223 GSH + 0.00376 Sulfate + 0.2874 L-Arginine + 0.1298 CTP + 0.2557 L-Glutamine + 0.2097 L-Serine + 0.000223 TPP + 0.003008 Cu2+ + 0.1493 L-Methionine + 0.1401 UTP + 0.004512 Ca2+ + 0.05523 L-Tryptophan + 0.18 L-Phenylalanine + 0.134 L-Tyrosine + 3.1e-05 Malonyl-CoA + 9.8e-05 Succinyl-CoA + 0.08899 L-Cysteine + 0.000223 Tetrahydrofolate + 0.004512 Cl- + 0.4378 L-Leucine + 0.02481 dATP + 0.03327 Putrescine + 0.0921 L-Histidine + 0.000223 5-10-Methylenetetrahydrofolate + 0.2148 L-Proline + 0.2342 L-Asparagine + 0.003008 Co2+ + 0.4119 L-Valine + 0.2465 L-Threonine + 0.000223 10-Formyltetrahydrofolate + 0.000223 Chorismate + 0.000223 Riboflavin + 0.02561 dGTP + 0.007519 Mg + 0.006744 Spermidine + 0.2823 L-Isoleucine + 0.000223 5-Methyltetrahydrofolate + 0.02561 dCTP + 0.02481 TTP + 0.000223 Siroheme + 5.5e-05 Bactoprenyl diphosphate + 0.006767 Fe2+ + 0.006767 fe3 + 0.001345 two linked disacharide tripeptide murein units (uncrosslinked, middle of chain) + 0.000605 two disacharide linked murein units, tripeptide crosslinked tetrapeptide (A2pm->D-ala) (middle of chain) + 0.005381 two linked disacharide tetrapeptide murein units (uncrosslinked, middle of chain) + 0.005448 two disacharide linked murein units, tetrapeptide corsslinked tetrapeptide (A2pm->D-ala) (middle of chain) + 0.000673 three disacharide linked murein units (tetrapeptide crosslinked tetrapeptide (A2pm->D-ala) & tetrapeptide corsslinked tetrapeptide (A2pm->D-ala)) (middle of chain) => 59.81 ADP + 58.8062 Phosphate + 0.7498 PPi + 59.81 H+ + Biomass